A KEGG organism pathway
Organism: Chlamydia abortus S26/3 (Prokaryotes > Bacteria > Chlamydiota > Chlamydia)
Genes are placed on KEGG's reference pathway by orthology. The organism may not use every step.

Reactions:
- L-Glutamine => D-Glucosamine 6-phosphate. L-Glutamine + D-Fructose 6-phosphate <=> L-Glutamate + D-Glucosamine 6-phosphate (R00768, EC 2.6.1.16). Catalysed by glutamine---fructose-6-phosphate transaminase (isomerizing): glmS (CAB756).
- L-Aspartate <=> Oxaloacetate. L-Aspartate + 2-Oxoglutarate <=> Oxaloacetate + L-Glutamate (R00355, EC 2.6.1.1). Catalysed by aspartate aminotransferase: CAB005.

This pathway is Alanine, aspartate and glutamate metabolism - Chlamydia abortus S26/3.
KEGG pathway cab00250
Class: Metabolism > Amino acid metabolism
